Pathway: Microbial metabolism in diverse environments - Streptomyces gobiensis (part 1 of 2)
KEGG pathway sgob01120
Organism: Streptomyces gobiensis (Prokaryotes > Bacteria > Actinomycetota > Streptomyces)
Projected from a reference pathway through KEGG orthologs, so not all of it need apply to this organism.
Class: Pathway map

Pentose phosphate pathway (Pentose phosphate cycle) (module M00004, complete in this genome)
1. beta-D-Glucose 6-phosphate <=> D-Glucono-1,5-lactone 6-phosphate. beta-D-Glucose 6-phosphate + NADP+ <=> D-Glucono-1,5-lactone 6-phosphate + NADPH + H+ (R02736, EC 1.1.1.363, 1.1.1.49). Catalysed by glucose-6-phosphate 1-dehydrogenase: zwf (test1122_02585), test1122_23885. Alternatively: beta-D-Glucose 6-phosphate + NAD+ <=> D-Glucono-1,5-lactone 6-phosphate + NADH + H+ (R10907, EC 1.1.1.363). Catalysed by glucose-6-phosphate 1-dehydrogenase: zwf, test1122_23885.
2. D-Glucono-1,5-lactone 6-phosphate <=> 6-Phospho-D-gluconate. D-Glucono-1,5-lactone 6-phosphate + H2O <=> 6-Phospho-D-gluconate (R02035, EC 3.1.1.31). Catalysed by 6-phosphogluconolactonase: pgl (test1122_02575).
3. 6-Phospho-D-gluconate <=> D-Ribulose 5-phosphate. 6-Phospho-D-gluconate + NADP+ <=> D-Ribulose 5-phosphate + CO2 + NADPH + H+ (R01528, EC 1.1.1.44). Catalysed by 6-phosphogluconate dehydrogenase: gnd (test1122_13075). Alternatively: 6-Phospho-D-gluconate + NAD+ <=> D-Ribulose 5-phosphate + CO2 + NADH + H+ (R10221, EC 1.1.1.343). Catalysed by 6-phosphogluconate dehydrogenase: gnd.
4. D-Ribulose 5-phosphate <=> D-Xylulose 5-phosphate (R01529, EC 5.1.3.1). Catalysed by ribulose-phosphate 3-epimerase: rpe (test1122_00520).
5. From the product of step 3: D-Ribulose 5-phosphate <=> D-Ribose 5-phosphate. D-Ribose 5-phosphate <=> D-Ribulose 5-phosphate (R01056, EC 5.3.1.6). Catalysed by ribose 5-phosphate isomerase B: test1122_06575.
6. D-Ribose 5-phosphate + D-Xylulose 5-phosphate <=> Sedoheptulose 7-phosphate + D-Glyceraldehyde 3-phosphate. Sedoheptulose 7-phosphate + D-Glyceraldehyde 3-phosphate <=> D-Ribose 5-phosphate + D-Xylulose 5-phosphate (R01641, EC 2.2.1.1). Catalysed by transketolase: tkt (test1122_02595).
7. Sedoheptulose 7-phosphate + D-Glyceraldehyde 3-phosphate <=> D-Erythrose 4-phosphate + D-Fructose 6-phosphate (R08575, EC 2.2.1.2). Catalysed by transaldolase: tal (test1122_02590).
8. D-Erythrose 4-phosphate + D-Xylulose 5-phosphate <=> D-Fructose 6-phosphate + D-Glyceraldehyde 3-phosphate. D-Fructose 6-phosphate + D-Glyceraldehyde 3-phosphate <=> D-Erythrose 4-phosphate + D-Xylulose 5-phosphate (R01067, EC 2.2.1.1). Catalysed by transketolase: tkt.
9. D-Fructose 6-phosphate <=> alpha-D-Glucose 6-phosphate. alpha-D-Glucose 6-phosphate <=> D-Fructose 6-phosphate (R13199, EC 5.3.1.9). Catalysed by glucose-6-phosphate isomerase: pgi (test1122_02620).
10. alpha-D-Glucose 6-phosphate <=> beta-D-Glucose 6-phosphate (R02739, EC 5.3.1.9). Catalysed by glucose-6-phosphate isomerase: pgi.

Ectoine biosynthesis, aspartate => ectoine (module M00033, complete in this genome)
1. L-Aspartate <=> 4-Phospho-L-aspartate. ATP + L-Aspartate <=> ADP + 4-Phospho-L-aspartate (R00480, EC 2.7.2.4). Catalysed by aspartate kinase: test1122_11985.
2. 4-Phospho-L-aspartate <=> L-Aspartate 4-semialdehyde. L-Aspartate 4-semialdehyde + Orthophosphate + NADP+ <=> 4-Phospho-L-aspartate + NADPH + H+ (R02291, EC 1.2.1.11). Catalysed by aspartate-semialdehyde dehydrogenase: test1122_01805.
3. L-Aspartate 4-semialdehyde <=> L-2,4-Diaminobutanoate. L-Glutamate + L-Aspartate 4-semialdehyde <=> 2-Oxoglutarate + L-2,4-Diaminobutanoate (R06977, EC 2.6.1.76). Catalysed by diaminobutyrate-2-oxoglutarate transaminase: ectB (test1122_02415), test1122_12330.
4. L-2,4-Diaminobutanoate <=> N(gamma)-Acetyldiaminobutyrate. L-2,4-Diaminobutanoate + Acetyl-CoA <=> N(gamma)-Acetyldiaminobutyrate + CoA (R06978, EC 2.3.1.178). Catalysed by L-2,4-diaminobutyric acid acetyltransferase: ectA (test1122_02410).
5. N(gamma)-Acetyldiaminobutyrate <=> Ectoine. N(gamma)-Acetyldiaminobutyrate <=> H2O + Ectoine (R06979, EC 4.2.1.108). Catalysed by L-ectoine synthase: test1122_02420.

Assimilatory sulfate reduction, sulfate => H2S (module M00176, complete in this genome)
1. Sulfate <=> Adenylyl sulfate. ATP + Sulfate <=> Diphosphate + Adenylyl sulfate (R00529, EC 2.7.7.4). Catalysed by sulfate adenylyltransferase subunit 1: test1122_22650; sulfate adenylyltransferase subunit 2: cysD (test1122_22655).
2. Adenylyl sulfate <=> 3'-Phosphoadenylyl sulfate. ATP + Adenylyl sulfate <=> ADP + 3'-Phosphoadenylyl sulfate (R00509, EC 2.7.1.25). Catalysed by adenylylsulfate kinase: cysC (test1122_22660).
3. 3'-Phosphoadenylyl sulfate <=> Sulfite. Thioredoxin + 3'-Phosphoadenylyl sulfate <=> Thioredoxin disulfide + Sulfite + Adenosine 3',5'-bisphosphate (R02021, EC 1.8.4.8). Catalysed by phosphoadenosine phosphosulfate reductase: test1122_22665.
4. Sulfite <=> Hydrogen sulfide. Hydrogen sulfide + 6 Oxidized ferredoxin + 3 H2O <=> Sulfite + 6 Reduced ferredoxin + 6 H+ (R00859, EC 1.8.7.1). Catalysed by sulfite reductase (ferredoxin): test1122_22675.

Phosphate acetyltransferase-acetate kinase pathway, acetyl-CoA => acetate (module M00579, complete in this genome)
1. Acetyl-CoA <=> Acetyl phosphate. Acetyl-CoA + Orthophosphate <=> CoA + Acetyl phosphate (R00230, EC 2.3.1.8). Catalysed by phosphate acetyltransferase: pta (test1122_19570).
2. Acetyl phosphate <=> Acetate. ATP + Acetate <=> ADP + Acetyl phosphate (R00315, EC 2.7.2.1). Catalysed by acetate kinase: test1122_19565.

CAM (Crassulacean acid metabolism), dark (module M00168, complete in this genome)
1. Phosphoenolpyruvate + CO2 <=> Oxaloacetate. Orthophosphate + Oxaloacetate <=> H2O + Phosphoenolpyruvate + CO2 (R00345, EC 4.1.1.31). Catalysed by phosphoenolpyruvate carboxylase: ppc (test1122_09055).
2. Oxaloacetate <=> (S)-Malate. (S)-Malate + NAD+ <=> Oxaloacetate + NADH + H+ (R00342, EC 1.1.1.37). Catalysed by malate dehydrogenase: test1122_16895.

Reductive citrate cycle (Arnon-Buchanan cycle) (module M00173, partly present)
1. Acetyl-CoA <=> Pyruvate. 2 Reduced ferredoxin + Acetyl-CoA + CO2 + 2 H+ <=> 2 Oxidized ferredoxin + Pyruvate + CoA (R01196, EC 1.2.7.11). Catalysed by 2-oxoglutarate/2-oxoacid ferredoxin oxidoreductase subunit alpha: test1122_15565; 2-oxoglutarate/2-oxoacid ferredoxin oxidoreductase subunit beta: test1122_15560.
2. Pyruvate <=> Phosphoenolpyruvate. ATP + Pyruvate + Orthophosphate <=> AMP + Phosphoenolpyruvate + Diphosphate (R00206, EC 2.7.9.1). Catalysed by pyruvate, orthophosphate dikinase: ppdK (test1122_06075).
3. Phosphoenolpyruvate <=> Oxaloacetate. Reaction R00345 (ppc), as in step 1 of module M00168.
4. Oxaloacetate <=> (S)-Malate. Reaction R00342 (test1122_16895), as in step 2 of module M00168.
5. (S)-Malate <=> Fumarate. (S)-Malate <=> Fumarate + H2O (R01082, EC 4.2.1.2). Catalysed by fumarate hydratase, class I: test1122_18020; fumarate hydratase, class II: test1122_18015.
6. Fumarate <=> Succinate. Quinone + Succinate <=> Hydroquinone + Fumarate (R02164, EC 1.3.5.1). Catalysed by succinate dehydrogenase flavoprotein subunit: sdhA (test1122_17025), test1122_18135; succinate dehydrogenase iron-sulfur subunit: test1122_17020, test1122_18130; succinate dehydrogenase cytochrome b subunit: sdhC (test1122_17035); succinate dehydrogenase membrane anchor subunit: test1122_17030.
7. Succinate <=> Succinyl-CoA. ATP + Succinate + CoA <=> ADP + Orthophosphate + Succinyl-CoA (R00405, EC 6.2.1.5). Catalysed by succinyl-CoA synthetase alpha subunit: sucD (test1122_16795); succinyl-CoA synthetase beta subunit: sucC (test1122_16790).
8. Succinyl-CoA <=> 2-Oxoglutarate. 2 Reduced ferredoxin + Succinyl-CoA + CO2 + 2 H+ <=> 2 Oxidized ferredoxin + 2-Oxoglutarate + CoA (R01197, EC 1.2.7.11, 1.2.7.3). Catalysed by 2-oxoglutarate/2-oxoacid ferredoxin oxidoreductase subunit alpha: test1122_15565; 2-oxoglutarate/2-oxoacid ferredoxin oxidoreductase subunit beta: test1122_15560.
9. 2-Oxoglutarate <=> Isocitrate. Isocitrate + NADP+ <=> 2-Oxoglutarate + CO2 + NADPH + H+ (R00267, EC 1.1.1.42). Catalysed by isocitrate dehydrogenase: test1122_04160, test1122_16870.
10. Isocitrate <=> cis-Aconitate. Isocitrate <=> cis-Aconitate + H2O (R01900, EC 4.2.1.3). Catalysed by aconitate hydratase A / 2-methylisocitrate dehydratase: test1122_09245, acnA (test1122_21965).
11. cis-Aconitate <=> Citrate. Citrate <=> cis-Aconitate + H2O (R01325, EC 4.2.1.3). Catalysed by aconitate hydratase A / 2-methylisocitrate dehydratase: test1122_09245, acnA.
12. Citrate <=> (3S)-Citryl-CoA. Reaction R01322. No gene is listed for this step.
13. (3S)-Citryl-CoA <=> Oxaloacetate + Acetyl-CoA. Reaction R00354. No gene is listed for this step.

Reductive pentose phosphate cycle (Calvin cycle) (module M00165, partly present)
1. CO2 + D-Ribulose 1,5-bisphosphate <=> 3-Phospho-D-glycerate. Reaction R00024. No gene is listed for this step.
2. 3-Phospho-D-glycerate <=> 3-Phospho-D-glyceroyl phosphate. ATP + 3-Phospho-D-glycerate <=> ADP + 3-Phospho-D-glyceroyl phosphate (R01512, EC 2.7.2.3). Catalysed by phosphoglycerate kinase: test1122_02640.
3. 3-Phospho-D-glyceroyl phosphate <=> D-Glyceraldehyde 3-phosphate. D-Glyceraldehyde 3-phosphate + Orthophosphate + NAD+ <=> 3-Phospho-D-glyceroyl phosphate + NADH + H+ (R01061, EC 1.2.1.12). Catalysed by glyceraldehyde 3-phosphate dehydrogenase (phosphorylating): gap (test1122_02645).
4. D-Glyceraldehyde 3-phosphate <=> Glycerone phosphate (R01015, EC 5.3.1.1). Catalysed by triosephosphate isomerase (TIM): tpiA (test1122_02635).
5. D-Glyceraldehyde 3-phosphate + Glycerone phosphate <=> D-Fructose 1,6-bisphosphate. D-Fructose 1,6-bisphosphate <=> Glycerone phosphate + D-Glyceraldehyde 3-phosphate (R01068, EC 4.1.2.13). Catalysed by fructose-bisphosphate aldolase, class II: test1122_10520, fbaA (test1122_13960).
6. D-Fructose 1,6-bisphosphate <=> D-Fructose 6-phosphate. D-Fructose 1,6-bisphosphate + H2O <=> D-Fructose 6-phosphate + Orthophosphate (R00762, EC 3.1.3.11). Catalysed by fructose-1,6-bisphosphatase II: glpX (test1122_18035).
7. D-Fructose 6-phosphate + D-Glyceraldehyde 3-phosphate <=> D-Erythrose 4-phosphate + D-Xylulose 5-phosphate. Reaction R01067 (tkt), as in step 8 of module M00004.
8. D-Erythrose 4-phosphate + Glycerone phosphate <=> Sedoheptulose 1,7-bisphosphate. Sedoheptulose 1,7-bisphosphate <=> Glycerone phosphate + D-Erythrose 4-phosphate (R01829, EC 4.1.2.13). Catalysed by fructose-bisphosphate aldolase, class II: test1122_10520, fbaA.
9. From the product of step 7: D-Erythrose 4-phosphate + D-Fructose 6-phosphate <=> Sedoheptulose 7-phosphate + D-Glyceraldehyde 3-phosphate. Reaction R08575 (tal), as in step 7 of module M00004.
10. From the product of step 8: Sedoheptulose 1,7-bisphosphate <=> Sedoheptulose 7-phosphate. Reaction R01845. No gene is listed for this step.
11. Sedoheptulose 7-phosphate + D-Glyceraldehyde 3-phosphate <=> D-Ribose 5-phosphate + D-Xylulose 5-phosphate. Reaction R01641 (tkt), as in step 6 of module M00004.
12. D-Ribose 5-phosphate <=> D-Ribulose 5-phosphate. Reaction R01056 (test1122_06575), as in step 5 of module M00004.
13. From the product of step 11: D-Xylulose 5-phosphate <=> D-Ribulose 5-phosphate. Reaction R01529 (rpe), as in step 4 of module M00004.
14. D-Ribulose 5-phosphate <=> D-Ribulose 1,5-bisphosphate. Reaction R01523. No gene is listed for this step.

Lysine degradation, bacteria, L-lysine => glutarate => succinate/acetyl-CoA (module M00957, partly present)
1. L-Lysine <=> 5-Aminopentanamide. L-Lysine + Oxygen <=> 5-Aminopentanamide + CO2 + H2O (R00449, EC 1.13.12.2). Catalysed by lysine 2-monooxygenase: test1122_00480.
2. 5-Aminopentanamide <=> 5-Aminopentanoate. 5-Aminopentanamide + H2O <=> 5-Aminopentanoate + Ammonia (R02273, EC 3.5.1.30). Catalysed by 5-aminopentanamidase: test1122_00485.
3. 5-Aminopentanoate <=> 5-Oxopentanoate. 5-Aminopentanoate + 2-Oxoglutarate <=> 5-Oxopentanoate + L-Glutamate (R02274, EC 2.6.1.48). Catalysed by 4-aminobutyrate aminotransferase / (S)-3-amino-2-methylpropionate transaminase / 5-aminovalerate transaminase: gabT (test1122_20585).
4. 5-Oxopentanoate <=> Glutarate. 5-Oxopentanoate + NAD+ + H2O <=> Glutarate + NADH + H+ (R02401, EC 1.2.1.20). Catalysed by succinate-semialdehyde dehydrogenase / glutarate-semialdehyde dehydrogenase: test1122_16610.
5. Glutarate + 2-Oxoglutarate <=> (S)-2-Hydroxyglutarate + Succinate. Reaction R12216. No gene is listed for this step.
6. (S)-2-Hydroxyglutarate <=> 2-Oxoglutarate. (S)-2-Hydroxyglutarate + Quinone <=> 2-Oxoglutarate + Hydroquinone (R12217, EC 1.1.5.13). Catalysed by (S)-2-hydroxyglutarate dehydrogenase: lhgO (test1122_14600).
7. From the product of step 4: Glutarate <=> Glutaryl-CoA. Reaction R13035. No gene is listed for this step.
8. Glutaryl-CoA <=> Crotonoyl-CoA. Glutaryl-CoA + Electron-transferring flavoprotein <=> Crotonoyl-CoA + Reduced electron-transferring flavoprotein + CO2 (R02488, EC 1.3.8.6). Catalysed by glutaryl-CoA dehydrogenase: test1122_01840.
9. Crotonoyl-CoA <=> (S)-3-Hydroxybutanoyl-CoA. (S)-3-Hydroxybutanoyl-CoA <=> Crotonoyl-CoA + H2O (R03026, EC 4.2.1.17). Catalysed by enoyl-CoA hydratase: test1122_19725; 3-hydroxyacyl-CoA dehydrogenase / enoyl-CoA hydratase / 3-hydroxybutyryl-CoA epimerase: test1122_23870.
10. (S)-3-Hydroxybutanoyl-CoA <=> Acetoacetyl-CoA. (S)-3-Hydroxybutanoyl-CoA + NAD+ <=> Acetoacetyl-CoA + NADH + H+ (R01975, EC 1.1.1.35). Catalysed by 3-hydroxyacyl-CoA dehydrogenase / enoyl-CoA hydratase / 3-hydroxybutyryl-CoA epimerase: test1122_23870.
11. Acetoacetyl-CoA <=> Acetyl-CoA. 2 Acetyl-CoA <=> CoA + Acetoacetyl-CoA (R00238, EC 2.3.1.16, 2.3.1.9). Catalysed by acetyl-CoA C-acetyltransferase: test1122_05005, test1122_08775, test1122_18970, test1122_19480, test1122_22050, test1122_23865, test1122_25440; acetyl-CoA acyltransferase: test1122_05005, test1122_18970, test1122_22195.

F420 biosynthesis, archaea (module M00378, partly present)
1. 5-Amino-6-(1-D-ribitylamino)uracil <=> 5-Amino-5-(4-hydroxybenzyl)-6-(D-ribitylimino)-5,6-dihydrouracil. 5-Amino-6-(1-D-ribitylamino)uracil + L-Tyrosine + S-Adenosyl-L-methionine <=> 5-Amino-5-(4-hydroxybenzyl)-6-(D-ribitylimino)-5,6-dihydrouracil + Iminoglycine + L-Methionine + 5'-Deoxyadenosine (R12161, EC 2.5.1.147). Catalysed by FO synthase: test1122_09690.
2. 5-Amino-5-(4-hydroxybenzyl)-6-(D-ribitylimino)-5,6-dihydrouracil <=> 7,8-Didemethyl-8-hydroxy-5-deazariboflavin. 5-Amino-5-(4-hydroxybenzyl)-6-(D-ribitylimino)-5,6-dihydrouracil + S-Adenosyl-L-methionine <=> 7,8-Didemethyl-8-hydroxy-5-deazariboflavin + Ammonia + L-Methionine + 5'-Deoxyadenosine (R12162, EC 4.3.1.32). Catalysed by FO synthase: test1122_09690.
3. New starting compound: (2S)-2-Phospholactate <=> (2S)-Lactyl-2-diphospho-5'-guanosine. (2S)-2-Phospholactate + GTP <=> (2S)-Lactyl-2-diphospho-5'-guanosine + Diphosphate (R09397, EC 2.7.7.68). Catalysed by 2-phospho-L-lactate/phosphoenolpyruvate guanylyltransferase: cofC (test1122_20165).
4. (2S)-Lactyl-2-diphospho-5'-guanosine + 7,8-Didemethyl-8-hydroxy-5-deazariboflavin <=> Coenzyme F420-0. 7,8-Didemethyl-8-hydroxy-5-deazariboflavin + (2S)-Lactyl-2-diphospho-5'-guanosine <=> Coenzyme F420-0 + GMP (R09398, EC 2.7.8.28). Catalysed by LPPG:FO 2-phospho-L-lactate transferase: cofD (test1122_08555).
5. Coenzyme F420-0 <=> Coenzyme F420-1. Coenzyme F420-0 + GTP + L-Glutamate <=> Coenzyme F420-1 + GDP + Orthophosphate (R09399, EC 6.3.2.31). Catalysed by dehydro coenzyme F420 reductase / coenzyme F420-0:L-glutamate ligase / coenzyme F420-1:gamma-L-glutamate ligase: test1122_08560.
6. Coenzyme F420-1 <=> Coenzyme F420. Coenzyme F420-1 + GTP + L-Glutamate <=> Coenzyme F420 + GDP + Orthophosphate (R09400, EC 6.3.2.34). Catalysed by dehydro coenzyme F420 reductase / coenzyme F420-0:L-glutamate ligase / coenzyme F420-1:gamma-L-glutamate ligase: test1122_08560.

Phenylacetate degradation, phenylaxetate => acetyl-CoA/succinyl-CoA (module M00878, partly present)
1. Phenylacetic acid <=> Phenylacetyl-CoA. Reaction R02539. No gene is listed for this step.
2. Phenylacetyl-CoA <=> 2-(1,2-Epoxy-1,2-dihydrophenyl)acetyl-CoA. Phenylacetyl-CoA + Oxygen + NADPH + H+ <=> 2-(1,2-Epoxy-1,2-dihydrophenyl)acetyl-CoA + H2O + NADP+ (R09838, EC 1.14.13.149). Catalysed by ring-1,2-phenylacetyl-CoA epoxidase subunit PaaA: paaA (test1122_13425); ring-1,2-phenylacetyl-CoA epoxidase subunit PaaB: paaB (test1122_13420); ring-1,2-phenylacetyl-CoA epoxidase subunit PaaC: paaC (test1122_13415); ring-1,2-phenylacetyl-CoA epoxidase subunit PaaD: paaJ (test1122_13410); ring-1,2-phenylacetyl-CoA epoxidase subunit PaaE: test1122_13405.
3. 2-(1,2-Epoxy-1,2-dihydrophenyl)acetyl-CoA <=> 2-Oxepin-2(3H)-ylideneacetyl-CoA (R09837, EC 5.3.3.18). Catalysed by 2-(1,2-epoxy-1,2-dihydrophenyl)acetyl-CoA isomerase: test1122_09970, test1122_18295, test1122_22090.
4. 2-Oxepin-2(3H)-ylideneacetyl-CoA <=> 3-Oxo-5,6-dehydrosuberyl-CoA semialdehyde. Reaction R09836. No gene is listed for this step.
5. 3-Oxo-5,6-dehydrosuberyl-CoA semialdehyde <=> 3-Oxo-5,6-dehydrosuberyl-CoA. Reaction R09820. No gene is listed for this step.
6. 3-Oxo-5,6-dehydrosuberyl-CoA <=> 5-Carboxy-2-pentenoyl-CoA. 3-Oxo-5,6-dehydrosuberyl-CoA + CoA <=> 5-Carboxy-2-pentenoyl-CoA + Acetyl-CoA (R09839, EC 2.3.1.223). Catalysed by 2-(1,2-epoxy-1,2-dihydrophenyl)acetyl-CoA isomerase: test1122_09970, test1122_18295, test1122_22090.
7. 5-Carboxy-2-pentenoyl-CoA <=> (3S)-3-Hydroxyadipyl-CoA. 5-Carboxy-2-pentenoyl-CoA + H2O <=> (3S)-3-Hydroxyadipyl-CoA (R06942, EC 4.2.1.17). Catalysed by enoyl-CoA hydratase: test1122_19725; 3-hydroxyacyl-CoA dehydrogenase / enoyl-CoA hydratase / 3-hydroxybutyryl-CoA epimerase: test1122_23870.
8. (3S)-3-Hydroxyadipyl-CoA <=> 3-Oxoadipyl-CoA. (3S)-3-Hydroxyadipyl-CoA + NAD+ <=> 3-Oxoadipyl-CoA + NADH + H+ (R06941, EC 1.1.1.157, 1.1.1.35). Catalysed by 3-hydroxybutyryl-CoA dehydrogenase: test1122_01105, test1122_13460, test1122_19410, test1122_23265; 3-hydroxyacyl-CoA dehydrogenase / enoyl-CoA hydratase / 3-hydroxybutyryl-CoA epimerase: test1122_23870.
9. 3-Oxoadipyl-CoA <=> Succinyl-CoA. Succinyl-CoA + Acetyl-CoA <=> CoA + 3-Oxoadipyl-CoA (R00829, EC 2.3.1.16). Catalysed by acetyl-CoA acyltransferase: test1122_05005, test1122_18970, test1122_22195.

Assimilatory nitrate reduction, nitrate => ammonia (module M00531, partly present)
1. Nitrate <=> Nitrite. Nitrite + Acceptor + H2O <=> Nitrate + Reduced acceptor (R00798, EC 1.7.99.-). Catalysed by assimilatory nitrate reductase electron transfer subunit: test1122_06045; assimilatory nitrate reductase catalytic subunit: test1122_05985.
2. Nitrite <=> Ammonia. Ammonia + 3 NAD+ + 2 H2O <=> Nitrite + 3 NADH + 3 H+ (R00787, EC 1.7.1.15). Catalysed by nitrite reductase (NADH) large subunit: nirB (test1122_06050); nitrite reductase (NADH) small subunit: nirD (test1122_06055).

Catechol ortho-cleavage, catechol => 3-oxoadipate (module M00568, partly present)
1. Catechol <=> cis,cis-Muconate. Reaction R00817. No gene is listed for this step.
2. cis,cis-Muconate <=> (S)-5-Oxo-2,5-dihydrofuran-2-acetate (R06989, EC 5.5.1.1). Catalysed by muconate cycloisomerase: test1122_15730.
3. (S)-5-Oxo-2,5-dihydrofuran-2-acetate <=> 2-Oxo-2,3-dihydrofuran-5-acetate. Reaction R06990. No gene is listed for this step.
4. 2-Oxo-2,3-dihydrofuran-5-acetate <=> 3-Oxoadipate. 2-Oxo-2,3-dihydrofuran-5-acetate + H2O <=> 3-Oxoadipate (R02991, EC 3.1.1.24). Catalysed by 3-oxoadipate enol-lactonase / 4-carboxymuconolactone decarboxylase: pcaC (test1122_23120).

Further reactions
* Acetyl-CoA <=> Malonyl-CoA. ATP + Acetyl-CoA + HCO3- <=> ADP + Orthophosphate + Malonyl-CoA (R00742, EC 6.4.1.2). Catalysed by acetyl-CoA carboxylase, biotin carboxylase subunit: test1122_22450; acetyl-CoA carboxylase biotin carboxyl carrier protein: test1122_22445; acetyl-CoA/propionyl-CoA/long-chain acyl-CoA carboxylase, biotin carboxylase, biotin carboxyl carrier protein: test1122_17455.
* 3-Hydroxypropionyl-CoA <=> Propenoyl-CoA. 3-Hydroxypropionyl-CoA <=> Propenoyl-CoA + H2O (R03045, EC 4.2.1.17). Catalysed by enoyl-CoA hydratase: test1122_19725; 3-hydroxyacyl-CoA dehydrogenase / enoyl-CoA hydratase / 3-hydroxybutyryl-CoA epimerase: test1122_23870.
* Propanoyl-CoA <=> (S)-Methylmalonyl-CoA. ATP + Propanoyl-CoA + HCO3- <=> ADP + Orthophosphate + (S)-Methylmalonyl-CoA (R01859, EC 6.4.1.3). Catalysed by acetyl-CoA/propionyl-CoA/long-chain acyl-CoA carboxylase, biotin carboxylase, biotin carboxyl carrier protein: test1122_17455; propionyl-CoA/long-chain acyl-CoA carboxylase carboxyl transferase subunit: test1122_17475; acyl-CoA carboxylase epsilon subunit: test1122_17470.
* (S)-Methylmalonyl-CoA <=> (R)-Methylmalonyl-CoA. (R)-Methylmalonyl-CoA <=> (S)-Methylmalonyl-CoA (R02765, EC 5.1.99.1). Catalysed by methylmalonyl-CoA/ethylmalonyl-CoA epimerase: mce (test1122_19475).
* (R)-Methylmalonyl-CoA <=> Succinyl-CoA (R00833, EC 5.4.99.2). Catalysed by methylmalonyl-CoA mutase: test1122_13325, scpA (test1122_13330); methylmalonyl-CoA mutase, N-terminal domain: test1122_17135.
* 2-Hydroxymuconate semialdehyde <=> 2-Hydroxymuconate. 2-Hydroxymuconate semialdehyde + NAD+ + H2O <=> 2-Hydroxymuconate + NADH + H+ (R02762, EC 1.2.1.85). Catalysed by aminomuconate-semialdehyde/2-hydroxymuconate-6-semialdehyde dehydrogenase: test1122_23010.
* 2-Hydroxymuconate <=> gamma-Oxalocrotonate (R03966, EC 5.3.2.6). Catalysed by 4-oxalocrotonate tautomerase: test1122_13720, test1122_22995.
* gamma-Oxalocrotonate <=> 2-Hydroxy-2,4-pentadienoate. gamma-Oxalocrotonate <=> 2-Hydroxy-2,4-pentadienoate + CO2 (R02602, EC 4.1.1.77). Catalysed by 2-oxo-3-hexenedioate decarboxylase: test1122_23000.
* 2-Hydroxy-2,4-pentadienoate <=> 4-Hydroxy-2-oxopentanoate. 2-Hydroxy-2,4-pentadienoate + H2O <=> 4-Hydroxy-2-oxopentanoate (R02601, EC 4.2.1.80). Catalysed by 2-keto-4-pentenoate hydratase: test1122_23005.
* 2-Hydroxy-5-methyl-cis,cis-muconic semialdehyde <=> 2-Hydroxy-5-methyl-cis,cis-muconate. 2-Hydroxy-5-methyl-cis,cis-muconic semialdehyde + NAD+ + H2O <=> 2-Hydroxy-5-methyl-cis,cis-muconate + NADH + H+ (R05353, EC 1.2.1.85). Catalysed by aminomuconate-semialdehyde/2-hydroxymuconate-6-semialdehyde dehydrogenase: test1122_23010.
* 2-Hydroxy-5-methyl-cis,cis-muconate <=> 2-Oxo-5-methyl-cis-muconate (R05389, EC 5.3.2.6). Catalysed by 4-oxalocrotonate tautomerase: test1122_13720, test1122_22995.
* 2-Oxo-5-methyl-cis-muconate <=> 2-Hydroxy-cis-hex-2,4-dienoate. 2-Oxo-5-methyl-cis-muconate <=> 2-Hydroxy-cis-hex-2,4-dienoate + CO2 (R05374, EC 4.1.1.77). Catalysed by 2-oxo-3-hexenedioate decarboxylase: test1122_23000.
* (2S)-Ethylmalonyl-CoA <=> (2R)-Ethylmalonyl-CoA (R09979, EC 5.1.99.1). Catalysed by methylmalonyl-CoA/ethylmalonyl-CoA epimerase: mce.
* (2R)-Ethylmalonyl-CoA <=> (2S)-Methylsuccinyl-CoA (R09292, EC 5.4.99.63). Catalysed by ethylmalonyl-CoA mutase: test1122_23250.
* Oxaloacetate + Acetyl-CoA <=> Citrate. Citrate + CoA <=> Acetyl-CoA + H2O + Oxaloacetate (R00351, EC 2.3.3.1). Catalysed by citrate synthase: test1122_07175, test1122_10155.
* Isocitrate <=> Oxalosuccinate. Isocitrate + NADP+ <=> Oxalosuccinate + NADPH + H+ (R01899, EC 1.1.1.42). Catalysed by isocitrate dehydrogenase: test1122_04160, test1122_16870.
* Oxalosuccinate <=> 2-Oxoglutarate. Oxalosuccinate <=> 2-Oxoglutarate + CO2 (R00268, EC 1.1.1.42). Catalysed by isocitrate dehydrogenase: test1122_04160, test1122_16870.
* 2-Oxoglutarate <=> L-Glutamate. L-Glutamate + NADP+ + H2O <=> 2-Oxoglutarate + Ammonia + NADPH + H+ (R00248, EC 1.4.1.13). Catalysed by glutamate synthase (NADPH) large chain: gltB (test1122_03200); glutamate synthase (NADPH) small chain: test1122_03195.
* Glycine <=> L-Serine. 5,10-Methylenetetrahydrofolate + Glycine + H2O <=> Tetrahydrofolate + L-Serine (R00945, EC 2.1.2.1). Catalysed by glycine hydroxymethyltransferase: test1122_19790, test1122_24430.
* D-Glycerate <=> 2-Phospho-D-glycerate. D-Glycerate + ATP <=> 2-Phospho-D-glycerate + ADP (R08572, EC 2.7.1.165). Catalysed by glycerate 2-kinase: test1122_23190.
* 2-Phospho-D-glycerate <=> Phosphoenolpyruvate. 2-Phospho-D-glycerate <=> Phosphoenolpyruvate + H2O (R00658, EC 4.2.1.11). Catalysed by enolase 1/2/3: eno (test1122_08850).
* trans-Cinnamate <=> cis-3-(3-Carboxyethenyl)-3,5-cyclohexadiene-1,2-diol. trans-Cinnamate + Oxygen + NADH + H+ <=> cis-3-(3-Carboxyethenyl)-3,5-cyclohexadiene-1,2-diol + NAD+ (R06783, EC 1.14.12.19). Catalysed by 3-phenylpropionate/trans-cinnamate dioxygenase ferredoxin reductase component: test1122_03600, test1122_05950; 3-phenylpropionate/trans-cinnamate dioxygenase ferredoxin component: test1122_02545, test1122_25630.
* Acetate <=> Acetyl-CoA. ATP + Acetate + CoA <=> AMP + Diphosphate + Acetyl-CoA (R00235, EC 6.2.1.1). Catalysed by acetyl-CoA synthetase: acs (test1122_11720), test1122_22895.
* 10-Formyltetrahydrofolate <=> 5,10-Methenyltetrahydrofolate. 5,10-Methenyltetrahydrofolate + H2O <=> 10-Formyltetrahydrofolate + H+ (R01655, EC 3.5.4.9). Catalysed by methylenetetrahydrofolate dehydrogenase (NADP+) / methenyltetrahydrofolate cyclohydrolase: test1122_16860.
* 5,10-Methenyltetrahydrofolate <=> 5,10-Methylenetetrahydrofolate. 5,10-Methylenetetrahydrofolate + NADP+ <=> 5,10-Methenyltetrahydrofolate + NADPH (R01220, EC 1.5.1.5). Catalysed by methylenetetrahydrofolate dehydrogenase (NADP+) / methenyltetrahydrofolate cyclohydrolase: test1122_16860.
* 5,10-Methylenetetrahydrofolate <=> 5-Methyltetrahydrofolate. 5-Methyltetrahydrofolate + NAD+ <=> 5,10-Methylenetetrahydrofolate + NADH + H+ (R07168, EC 1.5.1.54). Catalysed by methylenetetrahydrofolate reductase (NADH): metF (test1122_03585).
* Maleamate <=> Maleic acid. Maleic acid + Ammonia <=> Maleamate + H2O (R03540, EC 3.5.1.107). Catalysed by maleamate amidohydrolase: test1122_09475.
* Maleic acid <=> Fumarate (R01087, EC 5.2.1.1). Catalysed by maleate isomerase: test1122_07470, test1122_09425, test1122_09575, test1122_10890.
* (2R)-3-Sulfolactate <=> 3-Sulfopyruvate. (2R)-3-Sulfolactate + NAD+ <=> 3-Sulfopyruvate + NADH + H+ (R07136, EC 1.1.1.37). Catalysed by malate dehydrogenase: test1122_16895.
* 5-Carboxymethyl-2-hydroxymuconate <=> 5-Carboxy-2-oxohept-3-enedioate (R04379, EC 5.3.3.10). Catalysed by 5-carboxymethyl-2-hydroxymuconate isomerase: test1122_04305.
* 2-Dehydro-3-deoxy-6-phospho-D-gluconate <=> Pyruvate + D-Glyceraldehyde 3-phosphate. 2-Dehydro-3-deoxy-6-phospho-D-gluconate <=> D-Glyceraldehyde 3-phosphate + Pyruvate (R05605, EC 4.1.2.14). Catalysed by 2-dehydro-3-deoxyphosphogluconate aldolase / (4S)-4-hydroxy-2-oxoglutarate aldolase: eda (test1122_04785).
* 3-Oxopropanoate <=> Acetyl-CoA. 3-Oxopropanoate + CoA + NAD+ <=> Acetyl-CoA + CO2 + NADH + H+ (R00705, EC 1.2.1.18, 1.2.1.27). Catalysed by malonate-semialdehyde dehydrogenase (acetylating) / methylmalonate-semialdehyde dehydrogenase: test1122_07120.
* 3-Oxopropanoate <=> Acetyl-CoA. 3-Oxopropanoate + CoA + NADP+ <=> Acetyl-CoA + CO2 + NADPH + H+ (R00706, EC 1.2.1.18). Catalysed by malonate-semialdehyde dehydrogenase (acetylating) / methylmalonate-semialdehyde dehydrogenase: test1122_07120.
* D-Fructose 6-phosphate <=> D-Fructose 1,6-bisphosphate. ATP + D-Fructose 6-phosphate <=> ADP + D-Fructose 1,6-bisphosphate (R00756, EC 2.7.1.11). Catalysed by ATP-dependent phosphofructokinase / diphosphate-dependent phosphofructokinase: test1122_03670, test1122_19575.
* (Z)-But-2-ene-1,2,3-tricarboxylate <=> (2S,3R)-3-Hydroxybutane-1,2,3-tricarboxylate. (2S,3R)-3-Hydroxybutane-1,2,3-tricarboxylate <=> (Z)-But-2-ene-1,2,3-tricarboxylate + H2O (R04425, EC 4.2.1.99). Catalysed by aconitate hydratase A / 2-methylisocitrate dehydratase: test1122_09245, acnA.
* Acetaldehyde <=> Acetate. Acetaldehyde + NAD+ + H2O <=> Acetate + NADH + H+ (R00710, EC 1.2.1.3). Catalysed by aldehyde dehydrogenase (NAD+): test1122_01680, test1122_04960, test1122_11200, test1122_17300.
* Acetate <=> Acetyl-CoA. ATP + Acetate + CoA <=> ADP + Acetyl-CoA + Orthophosphate (R00229, EC 6.2.1.13). Catalysed by acetate---CoA ligase (ADP-forming): test1122_09965.
* Acetaldehyde <=> Acetate. Acetaldehyde + NADP+ + H2O <=> Acetate + NADPH + H+ (R00711, EC 1.2.1.-). Catalysed by aldehyde dehydrogenase: test1122_25355.
* Glycolate <=> Glyoxylate. Glycolate + Oxygen <=> Glyoxylate + Hydrogen peroxide (R00475, EC 1.1.3.15). Catalysed by glycolate dehydrogenase FAD-linked subunit: test1122_07960.
* Glycolate <=> Glyoxylate. Glycolate + Acceptor <=> Glyoxylate + Reduced acceptor (R00476, EC 1.1.99.14). Catalysed by glycolate dehydrogenase FAD-linked subunit: test1122_07960.
* Fumarate + Acetoacetate <=> 4-Fumarylacetoacetate. Acetoacetate + Fumarate <=> 4-Fumarylacetoacetate + H2O (R01364, EC 3.7.1.2). Catalysed by fumarylacetoacetase: fahA (test1122_15540).
* (S)-Malate <=> Glyoxylate. (S)-Malate + CoA <=> Acetyl-CoA + H2O + Glyoxylate (R00472, EC 2.3.3.9). Catalysed by malate synthase: aceB (test1122_22975).
* Pyruvate <=> Phosphoenolpyruvate. ATP + Pyruvate <=> ADP + Phosphoenolpyruvate (R00200, EC 2.7.1.40). Catalysed by pyruvate kinase: pyk (test1122_03105), pyk (test1122_19560).
* 3-Phosphonopyruvate <=> Phosphonoacetaldehyde. 3-Phosphonopyruvate <=> Phosphonoacetaldehyde + CO2 (R04053, EC 4.1.1.82). Catalysed by phosphonopyruvate decarboxylase: aepY (test1122_07760).
* Phosphoenolpyruvate <=> Enolpyruvoyl-2-diphospho-5'-guanosine. Phosphoenolpyruvate + GTP <=> Enolpyruvoyl-2-diphospho-5'-guanosine + Diphosphate (R12646, EC 2.7.7.105). Catalysed by 2-phospho-L-lactate/phosphoenolpyruvate guanylyltransferase: cofC.
* Enolpyruvoyl-2-diphospho-5'-guanosine + 7,8-Didemethyl-8-hydroxy-5-deazariboflavin <=> Dehydro coenzyme F420-0. Enolpyruvoyl-2-diphospho-5'-guanosine + 7,8-Didemethyl-8-hydroxy-5-deazariboflavin <=> GMP + Dehydro coenzyme F420-0 (R12648, EC 2.7.8.28). Catalysed by LPPG:FO 2-phospho-L-lactate transferase: cofD.
* Dehydro coenzyme F420-0 <=> Coenzyme F420-0. Coenzyme F420-0 + FMN <=> Dehydro coenzyme F420-0 + Reduced FMN (R12720, EC 1.3.8.17). Catalysed by dehydro coenzyme F420 reductase / coenzyme F420-0:L-glutamate ligase / coenzyme F420-1:gamma-L-glutamate ligase: test1122_08560.
* Pyruvate <=> Acetyl-CoA. Pyruvate + CoA + NAD+ <=> Acetyl-CoA + CO2 + NADH + H+ (R00209, EC 1.2.1.104). Catalysed by pyruvate dehydrogenase E1 component: aceE (test1122_04045), aceE (test1122_05230); dihydrolipoyl dehydrogenase: lpdA (test1122_04030); pyruvate dehydrogenase E2 component (dihydrolipoyllysine-residue acetyltransferase): sucB (test1122_04035).
* Succinate semialdehyde <=> Succinate. Succinate semialdehyde + NAD+ + H2O <=> Succinate + NADH + H+ (R00713, EC 1.2.1.16). Catalysed by succinate-semialdehyde dehydrogenase / glutarate-semialdehyde dehydrogenase: test1122_16610.
* Succinate semialdehyde <=> Succinate. Succinate semialdehyde + NADP+ + H2O <=> Succinate + NADPH + H+ (R00714, EC 1.2.1.16, 1.2.1.79). Catalysed by succinate-semialdehyde dehydrogenase / glutarate-semialdehyde dehydrogenase: test1122_16610.
* (S)-3-Hydroxybutanoyl-CoA <=> Acetoacetyl-CoA. (S)-3-Hydroxybutanoyl-CoA + NADP+ <=> Acetoacetyl-CoA + NADPH + H+ (R01976, EC 1.1.1.157). Catalysed by 3-hydroxybutyryl-CoA dehydrogenase: test1122_01105, test1122_13460, test1122_19410, test1122_23265.
* 3-Methyl-cis,cis-hexadienedioate <=> 3-Methylmuconolactone (R09229, EC 5.5.1.1). Catalysed by muconate cycloisomerase: test1122_15730.
* Oxaloacetate <=> Phosphoenolpyruvate. GTP + Oxaloacetate <=> GDP + Phosphoenolpyruvate + CO2 (R00431, EC 4.1.1.32). Catalysed by phosphoenolpyruvate carboxykinase (GTP): test1122_17615.
* Oxaloacetate <=> Phosphoenolpyruvate. ITP + Oxaloacetate <=> IDP + Phosphoenolpyruvate + CO2 (R00726, EC 4.1.1.32). Catalysed by phosphoenolpyruvate carboxykinase (GTP): test1122_17615.
* L-Glutamate <=> L-Glutamine. 2 L-Glutamate + NADP+ <=> L-Glutamine + 2-Oxoglutarate + NADPH + H+ (R00114, EC 1.4.1.13). Catalysed by glutamate synthase (NADPH) large chain: gltB; glutamate synthase (NADPH) small chain: test1122_03195.
* L-Glutamate <=> 2-Oxoglutarate. L-Glutamate + NAD+ + H2O <=> 2-Oxoglutarate + Ammonia + NADH + H+ (R00243, EC 1.4.1.2). Catalysed by glutamate dehydrogenase: test1122_08355.
* 2-Oxoglutarate <=> Succinyl-CoA. 2-Oxoglutarate + CoA + NAD+ <=> Succinyl-CoA + CO2 + NADH + H+ (R08549, EC 1.2.1.105). Catalysed by dihydrolipoyl dehydrogenase: lpdA; multifunctional 2-oxoglutarate metabolism enzyme: test1122_19000.
* L-Glutamate <=> 4-Aminobutanoate. L-Glutamate <=> 4-Aminobutanoate + CO2 (R00261, EC 4.1.1.15). Catalysed by glutamate decarboxylase: test1122_24560.
* 4-Aminobutanoate <=> Succinate semialdehyde. 4-Aminobutanoate + 2-Oxoglutarate <=> Succinate semialdehyde + L-Glutamate (R01648, EC 2.6.1.19). Catalysed by 4-aminobutyrate aminotransferase: test1122_23160; 4-aminobutyrate aminotransferase / (S)-3-amino-2-methylpropionate transaminase / 5-aminovalerate transaminase: gabT.
